Riboflavin metabolism in Saccharomyces cerevisiae S288C
Subsystem of Model Exported from COBRA Toolbox (hongzhonglu/yeast_GEM_multi_omics_analysis), a genome-scale metabolic model of Saccharomyces cerevisiae S288C. It holds 12 reactions and 13 genes.

- D-ribulose 5-phosphate => 2-hydroxy-3-oxobutyl phosphate + formate + H+ in the cytoplasm. 3,4-dihydroxy-2-butanone-4-phosphate synthase, encoded by RIB3 [YDR487C].
- 2-hydroxy-3-oxobutyl phosphate + 5-amino-6-(D-ribitylamino)uracil => 6,7-dimethyl-8-(1-D-ribityl)lumazine + H+ + 2 H2O + phosphate in the cytoplasm. riboflavin synthase, encoded by RIB4 [YOL143C]. model.S(601,738) curated (PR #222)
- 2 6,7-dimethyl-8-(1-D-ribityl)lumazine + H+ => 5-amino-6-(D-ribitylamino)uracil + riboflavin in the cytoplasm. riboflavin synthase, encoded by RIB5 [YBR256C]. model.S(601,739) curated (PR #222)
- ATP + riboflavin => ADP + FMN + H+ in the cytoplasm. riboflavin kinase, encoded by FMN1 [YDR236C].
- ATP + FMN + H+ => diphosphate + FAD in the cytoplasm. FMN adenylyltransferase, encoded by FAD1 [YDL045C].
- FMN + H2O <=> phosphate + riboflavin in the cytoplasm. riboflavin-5-phosphate phosphohydrolase, encoded by DIA3 [YDL024C]. added after new annotation (PR #142)
- FMN + H2O => phosphate + riboflavin in the cytoplasm. acid phosphatase (secreted), encoded by PHO5 [YBR093C] or PHO11 [YAR071W] or PHO3 [YBR092C] or PHO12 [YHR215W].
- GTP + 3 H2O => 2,5-diamino-4-hydroxy-6-(5-phosphoribosylamino)pyrimidine + diphosphate + formate + 2 H+ in the cytoplasm. GTP cyclohydrolase II, encoded by RIB1 [YBL033C].
- 2,5-diamino-4-hydroxy-6-(5-phosphoribosylamino)pyrimidine + H+ + NADPH => 2,5-diamino-6-(5-phosphono)ribitylamino-4(3H)-pyrimidinone + NADP(+) in the cytoplasm. 2,5-diamino-6-ribosylamino-4(3H)-pyrimidinone 5'-phosphate reductase (NADPH), encoded by RIB7 [YBR153W].
- 2,5-diamino-6-(5-phosphono)ribitylamino-4(3H)-pyrimidinone + H+ + H2O => 5-amino-6-(5-phosphoribitylamino)uracil + ammonium in the cytoplasm. 2,5-diamino-6-ribitylamino-4(3H)-pyrimidinone 5'-phosphate deaminase, encoded by RIB2 [YOL066C]. KEGG ID curated (PR #220)
- 5-amino-6-(5-phosphoribitylamino)uracil + H2O => 5-amino-6-(D-ribitylamino)uracil + phosphate in the cytoplasm. pyrimidine phosphatase, no gene assigned.
- ATP + riboflavin => ADP + FMN + H+ in the cytoplasm. riboflavin kinase, encoded by FMN1 [YDR236C].

Genes: RIB2, RIB7, RIB3, PHO5, PHO11, PHO3, PHO12, FAD1, RIB1, FMN1, RIB4, RIB5, DIA3